One subsystem of AGORA2 Staphylococcus aureus M0877, a genome-scale metabolic model of Staphylococcus aureus M0877, version 2.01: 5 reactions and 5 genes.

reaction | equation | compartment | EC | gene rule | PMID
acetolactate decarboxylase | (S)-2-Acetolactate + H+ => (R)-Acetoin + CO2 | cytosol | 4.1.1.5 | B466_RS07030 or B466_RS08890 | -
acetoin dehydrogenase complex | (R)-Acetoin + CoA + NAD+ <=> Acetaldehyde + Acetyl-CoA + H+ + NADH | cytosol | 2.3.1.190 | - | -
R R butanediol dehydrogenase | R R 2 3 Butanediol + NAD+ <=> (R)-Acetoin + H+ + NADH | cytosol | 1.1.1.4 | B466_RS05970 | -
acyl-CoA dehydrogenase (butanoyl-CoA) | crotonoyl-CoA(4-) + H+ + NADH <=> Butanoyl-CoA + NAD+ | cytosol | 1.3.8.1 | B466_RS08525 or B466_RS05740 | -
acyl-CoA dehydrogenase (hexanoyl-CoA) | H+ + trans-Hex-2-enoyl-CoA + NADH <=> Hexanoyl-CoA (n-C6:0CoA) + NAD+ | cytosol | 1.3.8.1 | B466_RS05740 or B466_RS08525 | -

Genes: B466_RS07030, B466_RS08890, B466_RS08525, B466_RS05740, B466_RS05970

Subsystem: Butanoate metabolism